filtered-Reactions.tbl (DriesClose/Validation-PaRMMoSaHN): folate polyglutamylation
Organism: an organism or community that the file does not name
7 reactions and 3 genes.

- ATP + L-Glutamate + Dihydropteroate → Phosphate + H+ + ADP + Dihydrofolate in the cytosol. 7,8-dihydropteroate:L-glutamate ligase (ADP-forming) (EC 6.3.2.12), encoded by MAHDIM_06590.
- ATP + L-Glutamate + Tetrahydrofolate → Phosphate + H+ + ADP + THF-L-glutamate in the cytosol. Tetrahydrofolate:L-glutamate gamma-ligase (ADP-forming) (EC 6.3.2.17), encoded by MAHDIM_06590.
- ATP + Formate + Tetrahydrofolate → Phosphate + ADP + 10-Formyltetrahydrofolate in the cytosol. Formate:tetrahydrofolate ligase (ADP-forming) (EC 6.3.4.3), encoded by MAHDIM_05765.
- ATP + L-Glutamate + 10-Formyltetrahydrofolate → Phosphate + H+ + ADP + 10-Formyl-THF-L-glutamate in the cytosol. 10-Formyltetrahydrofolate:L-glutamate ligase (ADP-forming) (EC 6.3.2.12), encoded by MAHDIM_06590.
- ATP + L-Glutamate + 10-Formyl-THF-L-glutamate → Phosphate + H+ + ADP + 10-Formyl-THF-polyglutamate in the cytosol. 10-Formyltetrahydrofolyl L-glutamate:L-glutamate gamma-ligase (ADP-forming) (EC 6.3.2.17), encoded by MAHDIM_06590.
- H2O + Glycine + 5-10-Methylenetetrahydrofolate ⇌ L-Serine + Tetrahydrofolate in the cytosol. 5,10-Methylenetetrahydrofolate:glycine hydroxymethyltransferase (EC 2.1.2.1), encoded by MAHDIM_03505.
- L-Serine + H4MPT → H2O + Glycine + 5,10-Methylenetetrahydromethanopterin in the cytosol. 5,10-methylenetetrahydromethanopterin:glycine hydroxymethyltransferase (EC 2.1.2.1), encoded by MAHDIM_03505. Closed in the default model.

Genes: MAHDIM_06590, MAHDIM_05765, MAHDIM_03505